KBase model GCF_000332735.1: Inorganic Ion Transport and Metabolism
Organism: Staphylococcus warneri SG1
7 reactions and 12 genes.
The model file names no subsystems; reactions are grouped by the subsystem or pathway that their identifiers have in BiGG, VMH, KEGG or MetaCyc, so a group may be only a fragment of its pathway.

1. nitrite transport in via proton symport, reversible (rxn05625_c0)
   H+ [extracellular space] + Nitrite [extracellular space] <=> H+ [cytosol] + Nitrite [cytosol]
   Genes: A284_RS14780

2. Cadmium-translocating P-type ATPase (rxn05516_c0), EC 3.6.3.3, 3.6.3.46, 3.A.3.-.-
   H2O [cytosol] + ATP [cytosol] + Cd2+ [cytosol] => ADP [cytosol] + Phosphate [cytosol] + H+ [cytosol] + Cd2+ [extracellular space]
   Genes: A284_RS14065 and A284_RS24600

3. iron (II) transport via ABC system (rxn05555_c0)
   H2O [cytosol] + ATP [cytosol] + Fe2+ [extracellular space] => ADP [cytosol] + Phosphate [cytosol] + H+ [cytosol] + Fe2+ [cytosol]
   Genes: A284_RS24130 or A284_RS14095

4. phosphate-transporting ATPase (rxn05145_c0), EC 3.6.3.27, 3.A.1.7.-, 7.3.2.1
   H2O [cytosol] + ATP [cytosol] + Phosphate [extracellular space] <=> ADP [cytosol] + 2 Phosphate [cytosol] + H+ [cytosol]
   Genes: A284_RS19230 and A284_RS19245 and A284_RS19240 and A284_RS19235

5. zinc transport via ABC system (rxn05150_c0), EC 3.A.1.15.-, 7.2.2.s
   H2O [cytosol] + ATP [cytosol] + Zn2+ [extracellular space] => ADP [cytosol] + Phosphate [cytosol] + Zn2+ [cytosol] + H+ [cytosol]
   Genes: A284_RS14770 and A284_RS18485 and A284_RS18480

6. ATP phosphohydrolase (ferric-ion-transporting) (rxn05195_c0), EC 3.6.3.30, 7.2.2.e
   H2O [cytosol] + ATP [cytosol] + fe3 [extracellular space] => ADP [cytosol] + Phosphate [cytosol] + H+ [cytosol] + fe3 [cytosol]

7. Mercury (Hg+2) ABC transporter (rxn10343_c0)
   H2O [cytosol] + ATP [cytosol] + Hg2+ [cytosol] => ADP [cytosol] + Phosphate [cytosol] + H+ [cytosol] + Hg2+ [extracellular space]
   Genes: A284_RS14065 and A284_RS24600